Transport, Inner Membrane in an organism or community that the file does not name
Subsystem of L_lactis_fbc_delGLNS_delGLUSx_delGLUSy (behzadk/ParaGEM), a genome-scale metabolic model of an organism or community that the file does not name. It holds 52 reactions and 22 genes.
The model file names no subsystems; reactions are grouped by the subsystem or pathway that their identifiers have in BiGG, VMH, KEGG or MetaCyc, so a group may be only a fragment of its pathway.

1. 1,4-alpha-D-glucan transport via ABC system (periplasm) (14GLUCANabcpp)
   ATP [cytosol] + H2O [cytosol] + 1,4-alpha-D-glucan [periplasm] → 1,4-alpha-D-glucan [cytosol] + ADP [cytosol] + H+ [cytosol] + Phosphate [cytosol]

2. 2-Acyl-sn-glycero-3-phosphatidate (n-C12:0) transporter via facilitated diffusion (periplasm) (2AGPA120tipp)
   2-dodecanoyl-sn-glycerol 3-phosphate [periplasm] → 2-dodecanoyl-sn-glycerol 3-phosphate [cytosol]

3. 2-Acyl-sn-glycero-3-phosphatidate (n-C14:0) transporter via facilitated diffusion (periplasm) (2AGPA140tipp)
   2-tetradecanoyl-sn-glycerol 3-phosphate [periplasm] → 2-tetradecanoyl-sn-glycerol 3-phosphate [cytosol]

4. 2-Acyl-sn-glycero-3-phosphatidate (n-C18:0) transporter via facilitated diffusion (periplasm) (2AGPA180tipp)
   2-octadecanoyl-sn-glycerol 3-phosphate [periplasm] → 2-octadecanoyl-sn-glycerol 3-phosphate [cytosol]

5. 2-Acyl-sn-glycero-3-phosphatidate (n-C18:1) transporter via facilitated diffusion (periplasm) (2AGPA181tipp)
   2-octadec-11-enoyl-sn-glycerol 3-phosphate [periplasm] → 2-octadec-11-enoyl-sn-glycerol 3-phosphate [cytosol]

6. 2-Acyl-sn-glycero-3-phosphoethanolamine (n-C14:0) transporter via facilitated diffusion (periplasm) (2AGPE140tipp)
   2-Acyl-sn-glycero-3-phosphoethanolamine (n-C14:0) [periplasm] → 2-Acyl-sn-glycero-3-phosphoethanolamine (n-C14:0) [cytosol]

7. 2-Acyl-sn-glycero-3-phosphoethanolamine (n-C14:1) transporter via facilitated diffusion (periplasm) (2AGPE141tipp)
   2-Acyl-sn-glycero-3-phosphoethanolamine (n-C14:1) [periplasm] → 2-Acyl-sn-glycero-3-phosphoethanolamine (n-C14:1) [cytosol]

8. 2-Acyl-sn-glycero-3-phosphoethanolamine (n-C16:0) transporter via facilitated diffusion (periplasm) (2AGPE160tipp)
   2-Acyl-sn-glycero-3-phosphoethanolamine (n-C16:0) [periplasm] → 2-Acyl-sn-glycero-3-phosphoethanolamine (n-C16:0) [cytosol]

9. 2-Acyl-sn-glycero-3-phosphoethanolamine (n-C18:0) transporter via facilitated diffusion (periplasm) (2AGPE180tipp)
   2-Acyl-sn-glycero-3-phosphoethanolamine (n-C18:0) [periplasm] → 2-Acyl-sn-glycero-3-phosphoethanolamine (n-C18:0) [cytosol]

10. 2-Acyl-sn-glycero-3-phosphoethanolamine (n-C18:1) transporter via facilitated diffusion (periplasm) (2AGPE181tipp)
   2-Acyl-sn-glycero-3-phosphoethanolamine (n-C18:1) [periplasm] → 2-Acyl-sn-glycero-3-phosphoethanolamine (n-C18:1) [cytosol]

11. 2-Acyl-sn-glycero-3-phosphoglycerol (n-C12:0) transporter via facilitated diffusion (periplasm) (2AGPG120tipp)
   2-Acyl-sn-glycero-3-phosphoglycerol (n-C12:0) [periplasm] → 2-Acyl-sn-glycero-3-phosphoglycerol (n-C12:0) [cytosol]

12. 3OXOADPt LPAREN pp RPAREN (3OXOADPt_pp)
   H+ [periplasm] + 3-Oxoadipate [periplasm] ⇌ H+ [cytosol] + 3-Oxoadipate [cytosol]

13. 4 hydroxyphenylacetate transport in via proton symport periplasm (4HOXPACt2pp)
   H+ [periplasm] + 4-Hydroxyphenylacetate [periplasm] → H+ [cytosol] + 4-Hydroxyphenylacetate [cytosol]
   Genes: AAK05535_1

14. Adenine transport via proton symport (reversible) (periplasm) (ADEt2rpp)
   Adenine [periplasm] + H+ [periplasm] ⇌ Adenine [cytosol] + H+ [cytosol]
   Genes: AAK05829_1

15. D-alanyl-D-alanine (DalaDala) transport via ABC system (periplasm) (ALAALAabcpp)
   ATP [cytosol] + H2O [cytosol] + D-Alanyl-D-alanine [periplasm] → ADP [cytosol] + D-Alanyl-D-alanine [cytosol] + H+ [cytosol] + Phosphate [cytosol]

16. L-alanine transport in via proton symport (periplasm) (ALAt2pp)
   L-Alanine [periplasm] + H+ [periplasm] → L-Alanine [cytosol] + H+ [cytosol]
   Genes: AAK04453_1

17. Arginine/ornithine antiporter (periplasm) (ARGORNt7pp)
   Ornithine [cytosol] + L-Arginine [periplasm] ⇌ L-Arginine [cytosol] + Ornithine [periplasm]
   Genes: AAK06133_1

18. Cellobiose transport via PEPPyr PTS (CELBpts)
   Phosphoenolpyruvate [cytosol] + Cellobiose [extracellular space] → Pyruvate [cytosol] + 6pgg c [cytosol]
   Genes: (AAK04215_1 and AAK04216_1 and AAK04514_1) or (AAK04215_1 and AAK04216_1 and AAK04511_1 and AAK04512_1 and AAK04514_1)

19. L-carnitine outward transport (H+ antiport) (CRNt2rpp)
   L-Carnitine [periplasm] + H+ [periplasm] ⇌ L-Carnitine [cytosol] + H+ [cytosol]

20. L-cysteine export via ABC system (cytoplasm to periplasm) (CYSabc2pp), EC 3.6.3.21
   ATP [cytosol] + L-Cysteine [cytosol] + H2O [cytosol] → ADP [cytosol] + H+ [cytosol] + Phosphate [cytosol] + L-Cysteine [periplasm]
   Genes: AAK04804_1 and AAK04805_1

21. D-alanine transport in via proton symport (periplasm) (DALAt2pp)
   D-Alanine [periplasm] + H+ [periplasm] → D-Alanine [cytosol] + H+ [cytosol]
   Genes: AAK04453_1

22. D-arabinose transport via proton antiport (periplasm) (DARBt3ipp)
   H+ [periplasm] + D Arabinose [cytosol] → H+ [cytosol] + D Arabinose [periplasm]
   Genes: AAK04430_1 or AAK05746_1

23. D-serine transport in via proton symport (periplasm) (DSERt2pp)
   H+ [periplasm] + D-Serine [periplasm] → H+ [cytosol] + D-Serine [cytosol]
   Genes: AAK04453_1

24. Iron (II) transport via ABC system (GTP) (periplasm) (FE2Gabcpp)
   GTP [cytosol] + H2O [cytosol] + Fe2+ [periplasm] → Fe2+ [cytosol] + GDP [cytosol] + H+ [cytosol] + Phosphate [cytosol]
   Genes: AAK04449_1

25. Iron (III) transport via ABC system (GTP) (periplasm) (FE3Gabcpp)
   GTP [cytosol] + H2O [cytosol] + Fe3+ [periplasm] → Fe3+ [cytosol] + GDP [cytosol] + H+ [cytosol] + Phosphate [cytosol]
   Genes: AAK04449_1

26. Enterochelin transport2 via ABC system periplasm (FEENTER2tpp)
   ATP [cytosol] + Enterochelin [cytosol] + H2O [cytosol] → ADP [cytosol] + H+ [cytosol] + Phosphate [cytosol] + Enterochelin [periplasm]
   Genes: AAK05371_1

27. 4-aminobutyrate/glutamate antiport (periplasm) (GLUABUTt7pp)
   4-Aminobutanoate [cytosol] + L-Glutamate [periplasm] ⇌ L-Glutamate [cytosol] + 4-Aminobutanoate [periplasm]
   Genes: AAK05389_1

28. Glycine transport in via proton symport (periplasm) (GLYt2pp)
   Glycine [periplasm] + H+ [periplasm] → Glycine [cytosol] + H+ [cytosol]
   Genes: AAK04453_1

29. H2O transport via diffusion (periplasm) (H2Otpp)
   H2O [periplasm] ⇌ H2O [cytosol]
   Genes: none (spontaneous)

30. Hydrogen transport diffusion (periplasm) (H2tpp)
   H2 [periplasm] ⇌ H2 [cytosol]
   Genes: none (spontaneous)

31. L-lysine transport in via proton symport (periplasm) (LYSt2pp)
   H+ [periplasm] + L-Lysine [periplasm] → H+ [cytosol] + L-Lysine [cytosol]
   Genes: AAK04464_1 or AAK06291_1

32. Phosphatidate transport via ABC system (n-C12:0, periplasm) (PA120abcpp)
   ATP [cytosol] + H2O [cytosol] + 1,2-didodecanoyl-sn-glycerol 3-phosphate [cytosol] → ADP [cytosol] + H+ [cytosol] + Phosphate [cytosol] + 1,2-didodecanoyl-sn-glycerol 3-phosphate [periplasm]
   Genes: AAK04409_1

33. Phosphatidate transport via ABC system (n-C14:0, periplasm) (PA140abcpp)
   ATP [cytosol] + H2O [cytosol] + 1,2-ditetradecanoyl-sn-glycerol 3-phosphate [cytosol] → ADP [cytosol] + H+ [cytosol] + Phosphate [cytosol] + 1,2-ditetradecanoyl-sn-glycerol 3-phosphate [periplasm]
   Genes: AAK04409_1

34. Phosphatidate transport via ABC system (n-C18:0, periplasm) (PA180abcpp)
   ATP [cytosol] + H2O [cytosol] + 1,2-dioctadecanoyl-sn-glycerol 3-phosphate [cytosol] → ADP [cytosol] + H+ [cytosol] + Phosphate [cytosol] + 1,2-dioctadecanoyl-sn-glycerol 3-phosphate [periplasm]
   Genes: AAK04409_1

35. Phosphatidate transport via ABC system (n-C18:1, periplasm) (PA181abcpp)
   ATP [cytosol] + H2O [cytosol] + 1,2-dioctadec-11-enoyl-sn-glycerol 3-phosphate [cytosol] → ADP [cytosol] + H+ [cytosol] + Phosphate [cytosol] + 1,2-dioctadec-11-enoyl-sn-glycerol 3-phosphate [periplasm]
   Genes: AAK04409_1

36. Phosphatidylethanolamine transport via ABC system (n-C14:0, periplasm) (PE140abcpp)
   ATP [cytosol] + H2O [cytosol] + Phosphatidylethanolamine (ditetradecanoyl, n-C14:0) [cytosol] → ADP [cytosol] + H+ [cytosol] + Phosphate [cytosol] + Phosphatidylethanolamine (ditetradecanoyl, n-C14:0) [periplasm]
   Genes: AAK04409_1

37. Phosphatidylethanolamine transport via ABC system (n-C14:1, periplasm) (PE141abcpp)
   ATP [cytosol] + H2O [cytosol] + Phosphatidylethanolamine (ditetradec-7-enoyl, n-C14:1) [cytosol] → ADP [cytosol] + H+ [cytosol] + Phosphate [cytosol] + Phosphatidylethanolamine (ditetradec-7-enoyl, n-C14:1) [periplasm]
   Genes: AAK04409_1

38. Phosphatidylethanolamine transport via ABC system (n-C16:0, periplasm) (PE160abcpp)
   ATP [cytosol] + H2O [cytosol] + Phosphatidylethanolamine (dihexadecanoyl, n-C16:0) [cytosol] → ADP [cytosol] + H+ [cytosol] + Phosphate [cytosol] + Phosphatidylethanolamine (dihexadecanoyl, n-C16:0) [periplasm]
   Genes: AAK04409_1 or AAK04809_1

39. Phosphatidylethanolamine transport via ABC system (n-C18:0, periplasm) (PE180abcpp)
   ATP [cytosol] + H2O [cytosol] + Phosphatidylethanolamine (dioctadecanoyl, n-C18:0) [cytosol] → ADP [cytosol] + H+ [cytosol] + Phosphate [cytosol] + Phosphatidylethanolamine (dioctadecanoyl, n-C18:0) [periplasm]
   Genes: AAK04409_1 or AAK04809_1

40. Phosphatidylethanolamine transport via ABC system (n-C18:1, periplasm) (PE181abcpp)
   ATP [cytosol] + H2O [cytosol] + Phosphatidylethanolamine (dioctadec-11-enoyl, n-C18:1) [cytosol] → ADP [cytosol] + H+ [cytosol] + Phosphate [cytosol] + Phosphatidylethanolamine (dioctadec-11-enoyl, n-C18:1) [periplasm]
   Genes: AAK04409_1 or AAK04809_1

41. Phosphatidylglycerophosphate transport via ABC system (n-C12:0, periplasm) (PGP120abcpp)
   ATP [cytosol] + H2O [cytosol] + Phosphatidylglycerophosphate (didodecanoyl, n-C12:0) [cytosol] → ADP [cytosol] + H+ [cytosol] + Phosphate [cytosol] + Phosphatidylglycerophosphate (didodecanoyl, n-C12:0) [periplasm]
   Genes: AAK04409_1 or AAK04809_1

42. L-proline transport via ABC system (periplasm) (PROabcpp)
   ATP [cytosol] + H2O [cytosol] + L-Proline [periplasm] → ADP [cytosol] + H+ [cytosol] + Phosphate [cytosol] + L-Proline [cytosol]

43. L-proline reversible transport via proton symport (periplasm) (PROt2rpp)
   H+ [periplasm] + L-Proline [periplasm] ⇌ H+ [cytosol] + L-Proline [cytosol]
   Genes: AAK04907_1

44. Salmochelin S4 transport via ABC system periplasm (SALCHS4abcpp)
   ATP [cytosol] + H2O [cytosol] + Salmochelin-S4 [cytosol] → ADP [cytosol] + H+ [cytosol] + Phosphate [cytosol] + Salmochelin-S4 [periplasm]
   Genes: AAK05371_1

45. L-arabinose transport via proton symport (periplasm) (ARBt2rpp)
   L-Arabinose [periplasm] + H+ [periplasm] ⇌ L-Arabinose [cytosol] + H+ [cytosol]

46. L-arabinose transport via proton antiport (periplasm) (ARBt3ipp)
   L-Arabinose [cytosol] + H+ [periplasm] → H+ [cytosol] + L-Arabinose [periplasm]
   Genes: AAK04430_1

47. Glutathione export via ABC system (cytoplasm to periplasm) (GTHRDabc2pp)
   ATP [cytosol] + Reduced glutathione [cytosol] + H2O [cytosol] → ADP [cytosol] + H+ [cytosol] + Phosphate [cytosol] + Reduced glutathione [periplasm]
   Genes: AAK05370_1 or (AAK04804_1 and AAK04805_1)

48. Reduced glutathione via ABC system (periplasm) (GTHRDabcpp)
   ATP [cytosol] + H2O [cytosol] + Reduced glutathione [periplasm] → ADP [cytosol] + Reduced glutathione [cytosol] + H+ [cytosol] + Phosphate [cytosol]

49. Lactose transport via proton aniport (periplasm) (LCTSt3ipp)
   Lactose [cytosol] + H+ [periplasm] → H+ [cytosol] + Lactose [periplasm]
   Genes: AAK04430_1

50. Lactose transport via proton symport (periplasm) (LCTStpp)
   H+ [periplasm] + Lactose [periplasm] ⇌ H+ [cytosol] + Lactose [cytosol]

51. Melibiose transport in via symport (periplasm) (MELIBt2pp)
   H+ [periplasm] + Melibiose [periplasm] → H+ [cytosol] + Melibiose [cytosol]

52. Melibiose transport in via antiport (periplasm) (MELIBt3ipp)
   Melibiose [cytosol] + H+ [periplasm] → H+ [cytosol] + Melibiose [periplasm]
   Genes: AAK04430_1